47678.1147 (emmamglass/PATHGENN): Tryptophan metabolism
Organism: Bacteroides caccae
3 reactions and 5 genes.
The model file names no subsystems; reactions are grouped by the subsystem or pathway that their identifiers have in BiGG, VMH, KEGG or MetaCyc, so a group may be only a fragment of its pathway.
Identifiers like vei:Veis_0353 are KEGG genes, often of other species, which seem to stand in for this genome's matching genes.

reaction | equation | compartment | EC | gene rule | PMID
rxn38702_c: Indole Acetamide Hydrolase | Indole-3-acetamide + H2O => Indoleacetate + NH3 | cytosol | 3.5.1.4 | vei:Veis_0353 or lagg:B0E33_10030 or pel:SAR11G3_00353 | -
rxn11962_c: Hydorogen-peroxide:hydrogen-peroxide oxidoreductase | 2 3-Hydroxyanthranilate + 4 O2 => 2 O2- + Cinnavalininate + 2 H2O2 + 2 H+ | cytosol | 1.11.1.21, 1.11.1.6 | bfr:BF1245 | -
rxn02743_c: 2-Aminomuconate Aminohydrolase | o-Aminomuconate + H2O => 4-Oxalocrotonate + NH3 | cytosol | 3.5.99.5 | sufl:FIL70_14010 | -

Genes: vei:Veis_0353, lagg:B0E33_10030, pel:SAR11G3_00353, bfr:BF1245, sufl:FIL70_14010